One subsystem of Pseudomonas_aeruginosa_BLD15_1_SEED_model (liaochen1988/Source_code_for_Pseudomonas_Metabolomics_Paper), a genome-scale metabolic model of Pseudomonas aeruginosa: 7 reactions and 8 genes.
The model file names no subsystems; reactions are grouped by the subsystem or pathway that their identifiers have in BiGG, VMH, KEGG or MetaCyc, so a group may be only a fragment of its pathway.

reaction | equation | compartment | EC | gene rule | PMID
4 aminobenzoate NADH oxygen oxidoreductase 1 hydroxylating decarboxylating | NADH + O2 + 2 H+ + ABEE ⇌ H2O + NAD + CO2 + p-Aminophenol | cytosol_0 | 1.14.13.27 | fig|287.6641.peg.940 or fig|287.6641.peg.3304 | -
4 aminobenzoate NADPH oxygen oxidoreductase 1 hydroxylating decarboxylating | NADPH + O2 + 2 H+ + ABEE ⇌ H2O + NADP + CO2 + p-Aminophenol | cytosol_0 | 1.14.13.27 | fig|287.6641.peg.940 or fig|287.6641.peg.3304 | -
Acylamide aminohydrolase | H2O + Benzamide → NH3 + Benzoate | cytosol_0 | 3.5.1.4 | fig|287.6641.peg.1494 or fig|287.6641.peg.1735 or fig|287.6641.peg.1254 | -
rxn03721 | H2O + DNTP ⇌ H+ + PNP + DETP | cytosol_0 | 3.1.8.1 | fig|287.6641.peg.4445 | -
rxn03837 | H2O + Paraoxon ⇌ H+ + PNP + Diethylphosphoric acid | cytosol_0 | 3.1.8.1 | fig|287.6641.peg.4445 | -
4-Nitrophenyl phosphate phosphohydrolase | H2O + 4-Nitrophenyl phosphate → Phosphate + PNP | cytosol_0 | 3.1.3.1, 3.1.3.2, 3.1.3.41 | fig|287.6641.peg.1812 | -
4 hydroxybenzoate carboxy lyase phenol forming | H+ + 4-Hydroxybenzoate ⇌ CO2 + Phenol | cytosol_0 | 4.1.1.61 | fig|287.6641.peg.5880 | -

Genes: fig|287.6641.peg.940, fig|287.6641.peg.3304, fig|287.6641.peg.1494, fig|287.6641.peg.1735, fig|287.6641.peg.1254, fig|287.6641.peg.4445, fig|287.6641.peg.1812, fig|287.6641.peg.5880

Subsystem: Aminobenzoate degradation